De Novo Triacylglycerol Biosynthesis TG(i-24:0/i-16:0/i-18:0) (SMP0111825, PW112868)

Organism: Bos taurus
Category: Metabolic

Summary
A triglyceride (TG, triacylglycerol, TAG, or triacylglyceride) is an ester derived from glycerol and three fatty acids. Triglycerides are the main constituents of body fat in humans and other animals, as well as vegetable fat. They are also present in the blood to enable the bidirectional transference of adipose fat and blood glucose from the liver, and are a major component of human skin oils (Wikipedia). De novo biosynthesis of triglycerides is also known as the phosphatidic acid pathway, and it is mainly associated with the liver and adipose tissue. All membrane-localized enzymes are coloured dark green in the image. First, dihydroxyacetone phosphate (or glycerone phosphate) from glycolysis is used by the cytosolic enzyme glycerol-3-phosphate dehydrogenase [NAD(+)] to synthesize sn-glycerol 3-phosphate. Second, the mitochondrial outer membrane enzyme glycerol-3-phosphate acyltransferase esterifies an acyl-group to the sn-1 position of sn-glycerol 3-phosphate to form 1-acyl-sn-glycerol 3-phosphate (lysophosphatidic acid or LPA). The next three steps are localized to the endoplasmic reticulum membrane. The enzyme 1-acyl-sn-glycerol-3-phosphate acyltransferase converts LPA into phosphatidic acid (1,2-diacyl-sn-glycerol 3-phosphate) by esterifying an acyl-group to the sn-2 position of the glycerol backbone. Next, magnesium-dependent phosphatidate phosphatase catalyzes the conversion of phosphatidic acid into diacylglycerol. Last, the enzyme diacylglycerol O-acyltransferase synthesizes triacylglycerol from diacylglycerol and a fatty acyl-CoA.

Reactions
1. NADH + Dihydroxyacetone phosphate + Hydrogen Ion => NAD + Glycerol 3-phosphate; catalysed by Glycerol-3-phosphate dehydrogenase [NAD(+)], cytoplasmic (GPD1)
2. Isotetracosanoyl-CoA + Glycerol 3-phosphate => Coenzyme A + LPA(i-24:0/0:0); catalysed by Dihydroxyacetone phosphate acyltransferase (GNPAT)
3. Transport: LPA(i-24:0/0:0) [Mitochondrial Outer Membrane] => LPA(i-24:0/0:0) [Endoplasmic Reticulum Membrane]
4. Isohexadecanoyl-CoA + LPA(i-24:0/0:0) => Coenzyme A + PA(i-24:0/i-16:0); catalysed by 1-acyl-sn-glycerol-3-phosphate acyltransferase alpha (AGPAT1)
5. Water + PA(i-24:0/i-16:0) => DG(i-24:0/i-16:0/0:0) + Phosphate; catalysed by Lipin 1 (LPIN1)
6. Isooctadecanoyl-CoA + DG(i-24:0/i-16:0/0:0) => Coenzyme A + TG(i-24:0/i-16:0/i-18:0); catalysed by Diacylglycerol O-acyltransferase 1 (DGAT1)

Linked pathways
Glycolysis via Dihydroxyacetone phosphate

Proteins
Glycerol-3-phosphate dehydrogenase [NAD(+)], cytoplasmic (GPD1, Q5EA88); Dihydroxyacetone phosphate acyltransferase (GNPAT, A4IF87); Lipin 1 (LPIN1, E1BPE8); Diacylglycerol O-acyltransferase 1 (DGAT1, Q8MK44); 1-acyl-sn-glycerol-3-phosphate acyltransferase alpha (AGPAT1, Q95JH2)

Metabolites
Coenzyme A; DG(i-24:0/i-16:0/0:0); Dihydroxyacetone phosphate; Glycerol 3-phosphate; Hydrogen Ion; Isohexadecanoyl-CoA; Isooctadecanoyl-CoA; Isotetracosanoyl-CoA; LPA(i-24:0/0:0); NAD; NADH; PA(i-24:0/i-16:0); Phosphate; TG(i-24:0/i-16:0/i-18:0); Water